AGORA2 Pseudomonas putida S16, a genome-scale metabolic model of Pseudomonas putida S16: subsystems with one or two reactions
Reactions are grouped by the subsystem they have in other AGORA2 strains.

1. 3-Hydroxypropionyl-CoA hydro-lyase
   3-hydroxypropanoyl-CoA(4-) <=> H2O + acryloyl-CoA(4-)  (cytoplasm)
   Genes: PPS_RS16455 or PPS_RS08810 or PPS_RS12390 or PPS_RS16485 or PPS_RS21915
Subsystem: Carbon fixation pathways in prokaryotes

1. 2 aminoethylphosphonate pyruvate transaminase, EC 2.6.1.37
   (2-Aminoethyl)phosphonate + Pyruvate => L-alanine + Phosphonoacetaldehyde  (cytoplasm)
   Genes: PPS_RS09445
Subsystem: Phosphonate and phosphinate metabolism

1. Acylamide aminohydrolase, EC 3.5.1.4
   Benzamide + H2O => benzoate + Ammonium  (cytoplasm)
   Genes: PPS_RS13660 or PPS_RS21220 or PPS_RS04745 or PPS_RS01910
Subsystem: Aminobenzoate degradation

1. Benzamide diffusion extracellular to periplasm
   Benzamide [extracellular] <=> Benzamide [periplasm]
2. Indole-3-pyruvate decarboxylase, EC 4.1.1.43, 4.1.1.74
   H+ + Indolepyruvate <=> CO2 + indol-3-ylacetaldehyde  (cytoplasm)
   Genes: PPS_RS10845
Subsystem: Transport, extracellular

1. Glucose-1-Phosphate Thymidylyltransferase, EC 2.7.7.24
   dTTP + D-Glucose 1-phosphate + H+ => dTDP-glucose(2-) + Diphosphate  (cytoplasm)
   Genes: PPS_RS07310
2. DTDPglucose 4, 6-Dehydratase, EC 4.2.1.46
   dTDP-glucose(2-) => dTDP-4-dehydro-6-deoxy-alpha-D-glucose(2-) + H2O  (cytoplasm)
   Genes: PPS_RS07320
Subsystem: Nucleotide sugar metabolism

1. UTP-Glucose-1-Phosphate Uridylyltransferase, EC 2.7.7.9
   D-Glucose 1-phosphate + H+ + UTP <=> Diphosphate + UDPglucose  (cytoplasm)
   Genes: PPS_RS17035
2. UDPglucose 4-Epimerase, EC 5.1.3.2
   UDPglucose <=> UDP-D-galactose(2-)  (cytoplasm)
   Genes: PPS_RS07425 or PPS_RS14435 or PPS_RS02565
Subsystem: Galactose metabolism

1. glutamyl-tRNA reductase, EC 1.2.1.70
   L-Glutamyl-tRNA(Glu) + H+ + NADPH => L-Glutamate 1-semialdehyde + NADP+ + tRNA (Glu)  (cytoplasm)
   Genes: PPS_RS04060
2. Glutamyl-tRNA synthetase, EC 6.1.1.17
   ATP + L-glutamate + tRNA (Glu) => AMP + L-Glutamyl-tRNA(Glu) + Diphosphate  (cytoplasm)
   Genes: PPS_RS08065
Subsystem: tRNA Charging

1. Carboxylic Acid Dissociation, EC 4.2.1.1
   CO2 + H2O <=> H+ + Bicarbonate  (cytoplasm)
   Genes: PPS_RS00300
Subsystem: Miscellaneous

1. Cystathionine Gamma-Lyase, EC 4.4.1.1
   H2O + selenomethionine <=> 2-Oxobutanoate + Methaneselenol + Ammonium  (cytoplasm)
   Genes: 1042876.5.4034.peg
2. Selenophosphate Synthase, EC 2.7.9.3
   ATP + H2O + Selenide => AMP + phosphate + Selenophosphate  (cytoplasm)
   Genes: PPS_RS04505
Subsystem: Selenoamino acid metabolism

1. isochorismatase, EC 3.3.2.1
   H2O + Isochorismate => 2,3-Dihydro-2,3-dihydroxybenzoate + Pyruvate  (cytoplasm)
   Genes: PPS_RS07540 or PPS_RS16810 or PPS_RS09560
Subsystem: Biosynthesis of siderophore group nonribosomal peptides

1. phosphonoacetaldehyde hydrolase, EC 3.11.1.1
   H2O + Phosphonoacetaldehyde => Acetaldehyde + phosphate  (cytoplasm)
   Genes: PPS_RS09440
Subsystem: Aminophosphonate metabolism

1. Inorganic Diphosphatase, EC 3.6.1.1
   H2O + Diphosphate => H+ + 2 phosphate  (cytoplasm)
   Genes: PPS_RS02745
Subsystem: Oxidative phosphorylation

1. RE1944, EC 2.3.1.65
   ATP + Lipoate <=> lipoyl-AMP(1-) + Diphosphate  (cytoplasm)
   Genes: PPS_RS02130
Subsystem: Lipoate metabolism